Alanine and Aspartate Metabolism in an organism or community that the file does not name
Subsystem of ModelinRefCondition_2pglyc_c (bgoli/cbmpy-dev), a genome-scale metabolic model of an organism or community that the file does not name. It holds 6 reactions.
The model file names no subsystems; reactions are grouped by the subsystem or pathway that their identifiers have in BiGG, VMH, KEGG or MetaCyc, so a group may be only a fragment of its pathway.

- L-Alanine <-> D-Alanine in the cytosol. alanine racemase (EC 5.1.1.1), no gene assigned.
- H+ + NADPH + 4-Phospho-L-aspartate -> NADP+ + Phosphate + L-Aspartate 4-semialdehyde in the cytosol. aspartate-semialdehyde dehydrogenase, irreversible, no gene assigned.
- H2O + L-Asparagine -> L-Aspartate + Ammonium in the cytosol. L-asparaginase (EC 3.5.1.1, 3.5.1.38, 3.5.5.4), no gene assigned.
- 2-Oxoglutarate + L-Aspartate <-> L-Glutamate + Oxaloacetate in the cytosol. aspartate transaminase (EC 2.6.1.1), no gene assigned.
- L-Aspartate + H2O + O2 -> Ammonium + Oxaloacetate + Hydrogen peroxide in the cytosol. L-aspartate oxidase (EC 1.4.3.16, 1.4.3.2), no gene assigned.
- ATP + H2O + L-Glutamine + L-Aspartate -> H+ + Diphosphate + L-Glutamate + AMP + L-Asparagine in the cytosol. asparagine synthase (glutamine-hydrolysing) (EC 6.3.5.4), no gene assigned.